Pathway: Glycine, serine and threonine metabolism - Bacillus sp. S3
KEGG pathway baca00260
Organism: Bacillus sp. S3 (Prokaryotes > Bacteria > Bacilli > Bacillus)
Derived from the reference map by orthology, which does not show that the pathway is active here.
Class: Metabolism > Amino acid metabolism

[Threonine biosynthesis, aspartate => homoserine => threonine (module M00018, complete in this genome)]
1. L-Aspartate => 4-Phospho-L-aspartate. ATP + L-Aspartate <=> ADP + 4-Phospho-L-aspartate (R00480, EC 2.7.2.4). Catalysed by aspartate kinase: dapG (FAY30_09310), FAY30_14730, FAY30_18065.
2. 4-Phospho-L-aspartate => L-Aspartate 4-semialdehyde. L-Aspartate 4-semialdehyde + Orthophosphate + NADP+ <=> 4-Phospho-L-aspartate + NADPH + H+ (R02291, EC 1.2.1.11). Catalysed by aspartate-semialdehyde dehydrogenase: asd (FAY30_09305).
3. L-Aspartate 4-semialdehyde <=> L-Homoserine. L-Homoserine + NAD+ <=> L-Aspartate 4-semialdehyde + NADH + H+ (R01773, EC 1.1.1.3). Catalysed by homoserine dehydrogenase: FAY30_06335, FAY30_19280. Alternatively: L-Homoserine + NADP+ <=> L-Aspartate 4-semialdehyde + NADPH + H+ (R01775, EC 1.1.1.3). Catalysed by homoserine dehydrogenase: FAY30_06335, FAY30_19280.
4. L-Homoserine => O-Phospho-L-homoserine. ATP + L-Homoserine <=> ADP + O-Phospho-L-homoserine (R01771, EC 2.7.1.39). Catalysed by homoserine kinase: FAY30_19270.
5. O-Phospho-L-homoserine => L-Threonine. O-Phospho-L-homoserine + H2O <=> L-Threonine + Orthophosphate (R01466, EC 4.2.3.1). Catalysed by threonine synthase: FAY30_19275.

[Serine biosynthesis, glycerate-3P => serine (module M00020, complete in this genome)]
1. 3-Phospho-D-glycerate <=> 3-Phosphonooxypyruvate. 3-Phospho-D-glycerate + NAD+ <=> 3-Phosphonooxypyruvate + NADH + H+ (R01513, EC 1.1.1.95). Catalysed by D-3-phosphoglycerate dehydrogenase / 2-oxoglutarate reductase: FAY30_01185, FAY30_03840, FAY30_14035, FAY30_19285.
2. 3-Phosphonooxypyruvate <=> O-Phospho-L-serine. O-Phospho-L-serine + 2-Oxoglutarate <=> 3-Phosphonooxypyruvate + L-Glutamate (R04173, EC 2.6.1.52). Catalysed by phosphoserine aminotransferase: serC (FAY30_14130).
3. O-Phospho-L-serine => L-Serine. O-Phospho-L-serine + H2O <=> L-Serine + Orthophosphate (R00582, EC 3.1.3.3). Catalysed by phosphoserine phosphatase: FAY30_14220.

[Glycine cleavage system (module M00621, complete in this genome)]
1. Glycine + Lipoylprotein <=> [Protein]-S8-aminomethyldihydrolipoyllysine + CO2 (R03425, EC 1.4.4.2). Catalysed by glycine cleavage system P protein (glycine dehydrogenase) subunit 1: FAY30_03310, FAY30_03345, FAY30_03380, FAY30_16880; glycine cleavage system P protein (glycine dehydrogenase) subunit 2: FAY30_03315, FAY30_03385, FAY30_16875.
2. [Protein]-S8-aminomethyldihydrolipoyllysine + Tetrahydrofolate <=> Dihydrolipoylprotein + 5,10-Methylenetetrahydrofolate + Ammonia (R04125, EC 2.1.2.10). Catalysed by glycine cleavage system T protein (aminomethyltransferase): gcvT (FAY30_16885).
3. Dihydrolipoylprotein => Lipoylprotein. Dihydrolipoylprotein + NAD+ <=> Lipoylprotein + NADH + H+ (R03815, EC 1.8.1.4). Catalysed by dihydrolipoyl dehydrogenase: lpdA (FAY30_08390), lpdA (FAY30_16560), lpdA (FAY30_21140).
4. From the substrate of step 2: Glycine + Tetrahydrofolate => Ammonia + 5,10-Methylenetetrahydrofolate. Glycine + Tetrahydrofolate + NAD+ <=> 5,10-Methylenetetrahydrofolate + Ammonia + CO2 + NADH + H+ (R01221, EC 1.4.1.27). Catalysed by glycine cleavage system P protein (glycine dehydrogenase) subunit 1: FAY30_03310, FAY30_03345, FAY30_03380, FAY30_16880; glycine cleavage system P protein (glycine dehydrogenase) subunit 2: FAY30_03315, FAY30_03385, FAY30_16875; dihydrolipoyl dehydrogenase: lpdA; glycine cleavage system T protein (aminomethyltransferase): gcvT; glycine cleavage system H protein: gcvH (FAY30_19900).

[Further reactions]
  Glycine <=> L-Serine. 5,10-Methylenetetrahydrofolate + Glycine + H2O <=> Tetrahydrofolate + L-Serine (R00945, EC 2.1.2.1). Catalysed by glycine hydroxymethyltransferase: FAY30_13645, FAY30_24980.
  L-Serine => Pyruvate. L-Serine <=> Pyruvate + Ammonia (R00220, EC 4.3.1.17, 4.3.1.19). Catalysed by L-serine dehydratase: sdaAB (FAY30_09125), sdaAA (FAY30_09130), sdaAA (FAY30_25590); threonine dehydratase: ilvA (FAY30_12645).
  L-Cystathionine <=> L-Cysteine. L-Cystathionine + H2O <=> L-Cysteine + Ammonia + 2-Oxobutanoate (R01001, EC 4.4.1.1). Catalysed by cystathionine gamma-lyase / homocysteine desulfhydrase: FAY30_17470.
  Betaine aldehyde => Betaine. Betaine aldehyde + NAD+ + H2O <=> Betaine + NADH + 2 H+ (R02565, EC 1.2.1.8). Catalysed by betaine-aldehyde dehydrogenase: FAY30_11900, FAY30_13800, FAY30_19315.
  Betaine aldehyde => Betaine. Betaine aldehyde + NADP+ + H2O <=> Betaine + NADPH + 2 H+ (R02566, EC 1.2.1.8). Catalysed by betaine-aldehyde dehydrogenase: FAY30_11900, FAY30_13800, FAY30_19315.
  L-Threonine <=> Glycine. L-Threonine <=> Glycine + Acetaldehyde (R00751, EC 4.1.2.48). Catalysed by threonine aldolase: FAY30_11495.
  Glycine <=> L-2-Amino-3-oxobutanoic acid. Acetyl-CoA + Glycine <=> CoA + L-2-Amino-3-oxobutanoic acid (R00371, EC 2.3.1.29). Catalysed by glycine C-acetyltransferase: FAY30_12930.
  Glycine <=> L-Allothreonine. L-Allothreonine <=> Glycine + Acetaldehyde (R06171, EC 4.1.2.48). Catalysed by threonine aldolase: FAY30_11495.
  L-Threonine => 2-Oxobutanoate. L-Threonine <=> 2-Oxobutanoate + Ammonia (R00996, EC 4.3.1.19). Catalysed by threonine dehydratase: ilvA.
  D-Serine <=> Pyruvate. D-Serine <=> Pyruvate + Ammonia (R00221, EC 4.3.1.18). Catalysed by D-serine dehydratase: FAY30_14015.
  L-Serine => Phosphatidylserine. CDP-diacylglycerol + L-Serine <=> CMP + Phosphatidylserine (R01800, EC 2.7.8.8). Catalysed by CDP-diacylglycerol---serine O-phosphatidyltransferase: pssA (FAY30_10570), pssA (FAY30_12305), pssA (FAY30_17430).
  L-Serine => L-Tryptophan. L-Serine + Indoleglycerol phosphate <=> L-Tryptophan + D-Glyceraldehyde 3-phosphate + H2O (R02722, EC 4.2.1.20). Catalysed by tryptophan synthase alpha chain: FAY30_15035; tryptophan synthase beta chain: trpB (FAY30_07885), trpB (FAY30_15040).
  D-Glycerate <=> Hydroxypyruvate. D-Glycerate + NAD+ <=> Hydroxypyruvate + NADH + H+ (R01388, EC 1.1.1.81). Catalysed by glyoxylate/hydroxypyruvate/2-ketogluconate reductase: FAY30_13470.
  D-Glycerate <=> Hydroxypyruvate. D-Glycerate + NADP+ <=> Hydroxypyruvate + NADPH + H+ (R01392, EC 1.1.1.79, 1.1.1.81). Catalysed by glyoxylate/hydroxypyruvate/2-ketogluconate reductase: FAY30_13470.
  D-Glycerate => 2-Phospho-D-glycerate. D-Glycerate + ATP <=> 2-Phospho-D-glycerate + ADP (R08572, EC 2.7.1.165). Catalysed by glycerate 2-kinase: FAY30_12575.
  2-Phospho-D-glycerate <=> 3-Phospho-D-glycerate (R01518, EC 5.4.2.12). Catalysed by 2,3-bisphosphoglycerate-independent phosphoglycerate mutase: FAY30_20250.

[Modules complete in this genome]
  Serine biosynthesis, glycerate-3P => serine (M00020)
  Threonine biosynthesis, aspartate => homoserine => threonine (M00018)
  Glycine cleavage system (M00621)
